Taurine and hypotaurine metabolism in Lactobacillus rhamnosus (strain Lc 705)
Subsystem of Path2Models BMID000000141617, a genome-scale metabolic model of Lactobacillus rhamnosus (strain Lc 705). It holds 3 reactions and 10 genes.
The model assigns no subsystems; reactions are grouped by the KEGG pathway of their KEGG reaction, so a group may be only a fragment of its pathway. Arrows are two-way because the pipeline did not curate directions.

1. acetyl-CoA:phosphate acetyltransferase (MNXR4502_i), EC 2.3.1.8
   CoA + acetyl phosphate(2-) <=> acetyl-CoA(4-) + phosphate  (intracellular)
   Genes: LC705_01015 or MetaCyc_GHIC_2376_MONOMER

2. ATP:acetate phosphotransferase (MNXR390_i), EC 2.7.2.1, 2.7.2.15
   acetyl phosphate(2-) + ADP <=> acetate + ATP  (intracellular)
   Genes: LC705_00179 or LC705_02179 or MetaCyc_GHIC_1392_MONOMER or MetaCyc_GHIC_1393_MONOMER

3. L-glutamate:NAD+ oxidoreductase (deaminating) (MNXR32818_i), EC 1.4.1.2, 1.4.1.3, 1.4.1.4
   H2O + NAD(+) + L-glutamate <=> H(+) + NADH(2-) + NH4(+) + 2-oxoglutarate  (intracellular)
   Genes: LC705_00586 or LC705_02534 or LC705_02535 or MetaCyc_GHIC_1767_MONOMER